Pathway: Two-component system - Cutibacterium acnes subsp. defendens ATCC 11828
KEGG pathway pad02020
Organism: Cutibacterium acnes subsp. defendens ATCC 11828 (Prokaryotes > Bacteria > Actinomycetota > Cutibacterium)
Derived from the reference map by orthology, which does not show that the pathway is active here.
Only part of this genome's gene assignments is listed here.
Class: Environmental Information Processing > Signal transduction

Interactions and regulation (reference wiring, genes placed by orthology):
* Key: -> activation, -| inhibition, => induced expression, =| repressed expression, --- binding, -+- dissociation, ..> indirect effect, -/- lost interaction, ... state change.
* Orthophosphate is linked to TIIST44_06515 [senX3] (relation type not given)
* Potassium cation -> TIIST44_05235 [kdpD]

Genes:
* TIIST44_06260: malate dehydrogenase [K00027; EC 1.1.1.38]
* TIIST44_10210: malate dehydrogenase [K00027; EC 1.1.1.38]
* TIIST44_07325: nitrate reductase alpha chain [K00370; EC 1.7.5.1, 1.7.99.-]
* TIIST44_07320: nitrate reductase, beta subunit [K00371; EC 1.7.5.1, 1.7.99.-]
* TIIST44_07310: nitrate reductase gamma subunit [K00374; EC 1.7.5.1, 1.7.99.-]
* TIIST44_05530: cytochrome D ubiquinol oxidase subunit I [K00425; EC 7.1.1.7]
* TIIST44_05525: cytochrome d ubiquinol oxidase, subunit II [K00426; EC 7.1.1.7]
* TIIST44_05225: K+-transporting ATPase, B subunit [K01547; EC 7.2.2.6]
* TIIST44_02380: HpcH/HpaI aldolase/citrate lyase family protein [K01644; EC 4.1.3.34]
* TIIST44_05395: UDP-N-acetylglucosamine 2-epimerase [K01791; EC 5.1.3.14]
* TIIST44_11125: glutamine synthetase [K01915; EC 6.3.1.2]
* TIIST44_11160: Glutamine synthetase type I [K01915; EC 6.3.1.2]
* TIIST44_00795: hypothetical protein [K02259; EC 1.17.99.9]
* TIIST44_11255: putative cytochrome oxidase assembly protein [K02259; EC 1.17.99.9]
* TIIST44_04825: secretion system protein [K02283; EC 7.4.2.8]
* TIIST44_05855: putative secretory protein [K02283; EC 7.4.2.8]
* TIIST44_05235: Osmosensitive K+ channel histidine kinase KdpD [K07646; EC 2.7.13.3]
* TIIST44_03275: putative two-component system sensor kinase [K07653; EC 2.7.13.3]
* TIIST44_07910: ATPase/histidine kinase/DNA gyrase B/HSP90 domain protein [K07654; EC 2.7.13.3]
* TIIST44_06820: putative Two-component system response regulator [K07693]
* TIIST44_06515: putative sensor kinase [K07768; EC 2.7.13.3]
* TIIST44_03260: low molecular weight phosphotyrosine protein phosphatase [K25307; EC 3.1.3.48]
